One subsystem of CL_bin_11_pep (JianfengLiu1/Biohydrogen_GEMs_iMeta), a genome-scale metabolic model of an organism or community that the file does not name: 12 reactions and 15 genes.
The model file names no subsystems; reactions are grouped by the subsystem or pathway that their identifiers have in BiGG, VMH, KEGG or MetaCyc, so a group may be only a fragment of its pathway.

1. 2-dehydro-3-deoxy-phosphogluconate aldolase, EC 4.1.2.14, 4.1.2.55
   2-Dehydro-3-deoxy-D-gluconate 6-phosphate → Glyceraldehyde 3-phosphate + Pyruvate  (cytosol)
   Genes: CL_bin_11_GM001178
   Rhea 17089, 17090; KEGG R05605; MetaNetX MNXR97897

2. Transketolase, EC 2.2.1.1
   Alpha-D-Ribose 5-phosphate + D-Xylulose 5-phosphate ⇌ Glyceraldehyde 3-phosphate + Sedoheptulose 7-phosphate  (cytosol)
   Genes: CL_bin_11_GM001369 or CL_bin_11_GM001370 or CL_bin_11_GM001997 or (CL_bin_11_GM001997 and CL_bin_11_GM001998)
   MetaNetX MNXR104868

3. Transketolase, EC 2.2.1.1
   D-Erythrose 4-phosphate + D-Xylulose 5-phosphate ⇌ D-Fructose 6-phosphate + Glyceraldehyde 3-phosphate  (cytosol)
   Genes: CL_bin_11_GM001369 or CL_bin_11_GM001370 or CL_bin_11_GM001997 or (CL_bin_11_GM001997 and CL_bin_11_GM001998)
   Rhea 27626, 27627; KEGG R01830; MetaNetX MNXR104869

4. Phosphofructokinase (s7p), EC 2.7.1.11
   ATP + Sedoheptulose 7-phosphate → ADP + H+ + Sedoheptulose 1,7-bisphosphate  (cytosol)
   Genes: CL_bin_11_GM000352
   Rhea 31443, 31444; KEGG R01843; MetaNetX MNXR102510

5. Sedoheptulose 1,7-bisphosphate D-glyceraldehyde-3-phosphate-lyase, EC 4.1.2.13
   Sedoheptulose 1,7-bisphosphate ⇌ Dihydroxyacetone phosphate + D-Erythrose 4-phosphate  (cytosol)
   Genes: CL_bin_11_GM000839
   Rhea 30167, 30168; KEGG R01829; MetaNetX MNXR99461

6. Beta-D-Glucose-6-phosphate NADP+ 1-oxoreductase, EC 1.1.1.363, 1.1.1.49
   Beta D glucose 6 phosphate + NADP+ → 6-phospho-D-glucono-1,5-lactone + H+ + NADPH  (cytosol)
   Genes: CL_bin_11_GM002015
   KEGG R02736; MetaNetX MNXR99903

7. Glucose 6-phosphate dehydrogenase, EC 1.1.1.363, 1.1.1.49
   D-Glucose 6-phosphate + NADP+ ⇌ 6-phospho-D-glucono-1,5-lactone + H+ + NADPH  (cytosol)
   Genes: CL_bin_11_GM002015
   Rhea 15841, 15842; KEGG R00835; MetaNetX MNXR99907

8. 6-phosphogluconolactonase, EC 3.1.1.31
   6-phospho-D-glucono-1,5-lactone + H2O → 6-Phospho-D-gluconate + H+  (cytosol)
   Genes: CL_bin_11_GM000008 or CL_bin_11_GM002016
   Rhea 12556, 12557; KEGG R02035; MetaNetX MNXR102539

9. Phosphogluconate dehydrogenase, EC 1.1.1.351, 1.1.1.44
   6-Phospho-D-gluconate + NADP+ → CO2 + NADPH + D-Ribulose 5-phosphate  (cytosol)
   Genes: CL_bin_11_GM002017
   Rhea 10116, 10117; KEGG R01528; MetaNetX MNXR100389

10. Ribulose 5-phosphate 3-epimerase, EC 5.1.3.1
   D-Ribulose 5-phosphate ⇌ D-Xylulose 5-phosphate  (cytosol)
   Genes: CL_bin_11_GM001778 or CL_bin_11_GM002113
   Rhea 13677, 13678; KEGG R01529; MetaNetX MNXR104083

11. Ribose-5-phosphate isomerase, EC 5.3.1.6
   Alpha-D-Ribose 5-phosphate ⇌ D-Ribulose 5-phosphate  (cytosol)
   Genes: CL_bin_11_GM000796
   MetaNetX MNXR104084

12. PPM2_2
   2-deoxy-alpha-D-ribose 1-phosphate → 2-Deoxy-D-ribose 5-phosphate + 2 H+  (cytosol)
   Genes: CL_bin_11_GM000964

Genes: CL_bin_11_GM001178, CL_bin_11_GM000839, CL_bin_11_GM002015, CL_bin_11_GM002017, CL_bin_11_GM000352, CL_bin_11_GM000008, CL_bin_11_GM002016, CL_bin_11_GM000964, CL_bin_11_GM001778, CL_bin_11_GM002113, CL_bin_11_GM000796, CL_bin_11_GM001369, CL_bin_11_GM001370, CL_bin_11_GM001997, CL_bin_11_GM001998

Subsystem: Pentose phosphate pathway